One subsystem of 2702.489 (emmamglass/bacterialvaginosis_interactions), a genome-scale metabolic model of Gardnerella vaginalis: 5 reactions and 6 genes.
The model file names no subsystems; reactions are grouped by the subsystem or pathway that their identifiers have in BiGG, VMH, KEGG or MetaCyc, so a group may be only a fragment of its pathway.
Gene identifiers with a prefix, such as gvg:HMPREF0421_20527, appear to be sequence matches in KEGG and can belong to other species.

reaction | equation | compartment | EC | gene rule | PMID
2-Hydroxybutyrate:NAD+ oxidoreductase | 2-Hydroxybutyrate + NAD ⇌ 2-Oxobutyrate + NADH + H+ | cytosol | 1.1.1.27 | gvg:HMPREF0421_20527 or gva:HMPREF0424_0663 | -
2-Oxobutanoate formate lyase | CoA + 2-Oxobutyrate ⇌ Formate + Propionyl-CoA | cytosol | 2.3.1.-, 2.3.1.54 | gvg:HMPREF0421_20633 | -
PTAALT-RXN | Phosphate + Propionyl-CoA ⇌ CoA + Propionyl phosphate | cytosol | 2.3.1.-, 2.3.1.222, 2.3.1.8 | gvh:HMPREF9231_0975 | -
ATP:propanoate phosphotransferase | Propionate + ATP ⇌ Propionyl phosphate + ADP | cytosol | 2.7.2.1, 2.7.2.15 | gvh:HMPREF9231_0976 | -
Propane-1,2-diol:NAD+ oxidoreductase | 1,2-Propanediol + NAD ⇌ L-Lactaldehyde + NADH + H+ | cytosol | 1.1.1.77 | gvh:HMPREF9231_0868 | -

Subsystem: Propanoate metabolism